Butanoate metabolism in Succinatimonas hippei YIT 12066
Subsystem of 762983.3 (emmamglass/ProbioticsAndWomensHealth), a genome-scale metabolic model of Succinatimonas hippei YIT 12066. It holds 8 reactions and 6 genes.
The model file names no subsystems; reactions are grouped by the subsystem or pathway that their identifiers have in BiGG, VMH, KEGG or MetaCyc, so a group may be only a fragment of its pathway.
Identifiers like ebm:SG0102_12710 are KEGG genes, often of other species, which seem to stand in for this genome's matching genes.

reaction | equation | compartment | EC | gene rule | PMID
rxn02527 | Butanal + NADH + H+ <=> n-Butanol + NAD | cytosol | 1.1.1.- | ebm:SG0102_12710 or rgn:RGna_17465 or gtl:EP073_02575 | -
ENZRXN-201-RXN | NADPH + H+ + Butanal <=> NADP + n-Butanol | cytosol | 1.1.1.- | ebm:SG0102_12710 or rgn:RGna_17465 or gtl:EP073_02575 | -
(S,S)-Butane-2,3-diol:NAD+ oxidoreductase | (S,S)-2,3-Butanediol + NAD <=> NADH + H+ + ACTN | cytosol | 1.1.1.76 | rfs:C1I64_07255 | -
Acetoin:NAD+ oxidoreductase | ACTN + NAD <=> DTYL + NADH + H+ | cytosol | 1.1.1.-, 1.1.1.304, 1.1.1.5 | rfs:C1I64_07255 | -
(R)-Acetoin:NAD+ oxidoreductase | (-)-acetoin + NAD <=> NADH + H+ + DTYL | cytosol | 1.1.1.303 | rfs:C1I64_07255 | -
(R,R)-Butane-2,3-diol:NAD+ oxidoreductase | BDOH + NAD <=> NADH + H+ + ACTN | cytosol | 1.1.1.4 | rfs:C1I64_07255 | -
4-Hydroxybutanoate:NAD+ oxidoreductase | NADH + H+ + 4-Oxobutanoate <=> NAD + 4-Hydroxybutanoate | cytosol | 1.1.1.61, 1.2.1.16 | awo:Awo_c17320 | -
RXN-8889 | 4-Hydroxybutanoate + Acetyl-CoA <=> 4-Hydroxybutyryl-CoA + Acetate | cytosol | 2.8.3.- | arf:AR1Y2_2846 | -

Genes: arf:AR1Y2_2846, ebm:SG0102_12710, rgn:RGna_17465, gtl:EP073_02575, rfs:C1I64_07255, awo:Awo_c17320